Lipopolysaccharide biosynthesis in Granulicella tundricola MP5ACTX9
Subsystem of KBase model GCF_000178975.2, a genome-scale metabolic model of Granulicella tundricola MP5ACTX9. It holds 18 reactions and 13 genes.
The model file names no subsystems; reactions are grouped by the subsystem or pathway that their identifiers have in BiGG, VMH, KEGG or MetaCyc, so a group may be only a fragment of its pathway.

reaction | equation | compartment | EC | gene rule | PMID
phosphoenolpyruvate:D-arabinose-5-phosphate C-(1-carboxyvinyl)transferase (phosphate-hydrolysing, 2-carboxy-2-oxoethyl-forming) | H2O + Phosphoenolpyruvate + D-Arabinose5-phosphate => Phosphate + 3-Deoxy-D-manno-octulosonate8-phosphate | cytosol | 2.5.1.55, 4.1.2.16 | ACIX9_RS17350 | -
3-Deoxy-D-manno-octulosonate-8-phosphate 8-phosphohydrolase | H2O + 3-Deoxy-D-manno-octulosonate8-phosphate => Phosphate + KDO | cytosol | 3.1.3.45 | ACIX9_RS00965 and ACIX9_RS04060 | -
CTP:3-deoxy-D-manno-octulosonate cytidylyltransferase | CTP + KDO => PPi + H+ + CMP-KDO | cytosol | 2.7.7.38 | ACIX9_RS14125 | -
CMP-3-deoxy-D-manno-oct-2-ulosonate:(KDO)-lipid IVA 3-deoxy-D-manno-oct-2-ulosonate transferase | CMP-KDO + KDO-lipid IV(A) <=> CMP + H+ + kdo2-lipid iva | cytosol | 2.4.99.13 | ACIX9_RS04195 | -
Endotoxin Synthesis (lauroyl transferase) | kdo2-lipid iva + Dodecanoyl-ACP => Lauroyl-KDO2-lipid IV(A) + ACP | cytosol | 2.3.1.-, 2.3.1.241 | ACIX9_RS12985 | -
Endotoxin Synthesis (myristoyl transferase) | Lauroyl-KDO2-lipid IV(A) + Myristoyl-ACP => kdo2-lipid a + ACP | cytosol | 2.3.1.- | - | -
CMP-3-deoxy-D-manno-oct-2-ulosonate:lipid IVA 3-deoxy-D-manno-oct-2-ulosonate transferase | CMP-KDO + Lipid IV(A) <=> CMP + H+ + KDO-lipid IV(A) | cytosol | 2.4.99.12 | ACIX9_RS04195 | -
(R)-3-Hydroxytetradecanoly-[acyl-carrier-protein]:UDP-N-acetyl-glucosamine 3-O-(3-hydroxytetradecanoyl)transferase | UDP-N-acetylglucosamine + H+ + HMA => UDP-3-O-(beta-hydroxymyristoyl)-N-acetylglucosamine + ACP | cytosol | 2.3.1.129 | ACIX9_RS03395 | -
UDP-3-O-[(3R)-3-hydroxymyristoyl]-N-acetylglucosamine amidohydrolase | H2O + UDP-3-O-(beta-hydroxymyristoyl)-N-acetylglucosamine <=> Acetate + UDP-3-O-(beta-hydroxymyristoyl)-D-glucosamine | cytosol | 3.5.1.108 | ACIX9_RS18500 | -
(3R)-3-hydroxymyristoyl-[acyl-carrier protein]:UDP-3-O-[(3R)-3-hydroxymyristoyl]-alpha-D-glucosamine N-acetyltransferase | UDP-3-O-(beta-hydroxymyristoyl)-D-glucosamine + HMA => UDP-2,3-bis(3-hydroxytetradecanoyl)glucosamine + ACP | cytosol | 2.3.1.191 | ACIX9_RS07460 and ACIX9_RS12990 | -
UDP-2,3-bis(3-hydroxytetradecanoyl)glucosamine:2,3-bis-(3-hydroxytetradecanoyl)-alpha-D-glucosaminyl-1-phosphate 2,3-bis(3-hydroxytetradecanoyl)-glucosaminyltransferase | UDP-2,3-bis(3-hydroxytetradecanoyl)glucosamine + Lipid X <=> UDP + Lipid A disaccharide | cytosol | 2.4.1.182 | ACIX9_RS10275 | -
ATP:2,3,2',3'-tetrakis(3-hydroxytetradecanoyl)-D-glucosaminyl-beta-D-1,6-glucosaminyl-alpha-phosphate 4-O'-phosphotransferase | ATP + Lipid A disaccharide <=> ADP + H+ + Lipid IV(A) | cytosol | 2.7.1.130 | ACIX9_RS04190 | -
UDP-2,3-bis[(3R)-3-hydroxymyristoyl]-alpha-D-glucosamine 2,3-bis[(3R)-3-hydroxymyristoyl]-beta-D-glucosaminyl 1-phosphate phosphohydrolase | H2O + UDP-2,3-bis(3-hydroxytetradecanoyl)glucosamine => 2 H+ + UMP + Lipid X | cytosol | 3.6.1.54 | - | -
D-glycero-beta-D-manno-heptose-7-phosphate aldose-ketose-isomerase | Sedoheptulose7-phosphate => D-Glycero-D-manno-heptose7-phosphate | cytosol | 5.3.1.28 | - | -
ATP:D-glycero-beta-D-manno-heptose 7-phosphate 1-phosphotransferase | ATP + D-Glycero-D-manno-heptose7-phosphate => ADP + H+ + D-Glycero-D-manno-heptose1-7-bisphosphate | cytosol | 2.7.1.167 | - | -
D-glycero-beta-D-manno-heptose 1,7-bisphosphate 7-phosphohydrolase | H2O + D-Glycero-D-manno-heptose1-7-bisphosphate => Phosphate + D-Glycero-D-manno-heptose1-phosphate | cytosol | 3.1.3.82 | ACIX9_RS02200 | -
ATP:D-glycero-beta-D-manno-heptose 1-phosphate adenylyltransferase | ATP + D-Glycero-D-manno-heptose1-phosphate => PPi + ADP-D-glycero-D-manno-heptose | cytosol | 2.7.7.70 | - | -
ADP-D-glycero-D-manno-heptose 6-epimerase | ADP-D-glycero-D-manno-heptose => ADP-L-glycero-D-manno-heptose | cytosol | 5.1.3.20 | - | -